blankName (saracardoso/Metabolic_Models): Fatty acid elongation (even-chain)
Organism: Homo sapiens
20 reactions and 15 genes.

reaction | equation | compartment | EC | gene rule | PMID
MAR02190 | H+ + malonyl-CoA + palmitoyl-CoA -> 3-oxooctadecanoyl-CoA + CO2 + CoA | cytosol | 2.3.1.199 | ELOVL5 or ELOVL1 or ELOVL4 or ELOVL3 or ELOVL7 or ELOVL6 or ELOVL2 | 16564093, 19505953, 17583696, 12032166, 11567032
MAR02191 | 3-oxooctadecanoyl-CoA + H+ + NADPH -> 3-hydroxyoctadecanoyl-CoA + NADP+ | cytosol | 1.1.1.330 | HSD17B12 | 10479480, 12482854
MAR02193 | 3-hydroxyoctadecanoyl-CoA -> (2E)-octadecenoyl-CoA + H2O | cytosol | 4.2.1.134 | HACD3 or HIGD2A or HACD1 or HACD4 or HACD2 | 16564093, 4379659
MAR02194 | (2E)-octadecenoyl-CoA + H+ + NADPH -> NADP+ + stearoyl-CoA | cytosol | 1.3.1.93 | TECR or TECRL | 12482854, 10479480
MAR02201 | H+ + malonyl-CoA + stearoyl-CoA -> 3-oxoeicosanoyl-CoA + CO2 + CoA | cytosol | 2.3.1.199 | ELOVL5 or ELOVL1 or ELOVL4 or ELOVL3 or ELOVL7 or ELOVL6 or ELOVL2 | 10479480
MAR02202 | 3-oxoeicosanoyl-CoA + H+ + NADPH -> 3-hydroxyeicosanoyl-CoA + NADP+ | cytosol | 1.1.1.330 | HSD17B12 | 10479480
MAR02203 | 3-hydroxyeicosanoyl-CoA -> (2E)-eicosenoyl-CoA + H2O | cytosol | 4.2.1.134 | HACD3 or HIGD2A or HACD1 or HACD4 or HACD2 | 10479480
MAR02204 | (2E)-eicosenoyl-CoA + H+ + NADPH -> eicosanoyl-CoA + NADP+ | cytosol | 1.3.1.93 | TECR or TECRL | 10479480
MAR02205 | eicosanoyl-CoA + H+ + malonyl-CoA -> 3-oxodocosanoyl-CoA + CO2 + CoA | cytosol | 2.3.1.199 | ELOVL5 or ELOVL1 or ELOVL4 or ELOVL3 or ELOVL7 or ELOVL6 or ELOVL2 | 10479480, 19826053
MAR02208 | 3-oxodocosanoyl-CoA + H+ + NADPH -> 3-hydroxydocosanoyl-CoA + NADP+ | cytosol | 1.1.1.330 | HSD17B12 | 10479480
MAR02209 | 3-hydroxydocosanoyl-CoA -> (2E)-docosenoyl-CoA + H2O | cytosol | 4.2.1.134 | HACD3 or HIGD2A or HACD1 or HACD4 or HACD2 | 10479480
MAR02210 | (2E)-docosenoyl-CoA + H+ + NADPH -> docosanoyl-CoA + NADP+ | cytosol | 1.3.1.93 | TECR or TECRL | 10479480
MAR02211 | docosanoyl-CoA + H+ + malonyl-CoA -> 3-oxotetracosanoyl-CoA + CO2 + CoA | cytosol | 2.3.1.199 | ELOVL5 or ELOVL1 or ELOVL4 or ELOVL3 or ELOVL7 or ELOVL6 or ELOVL2 | 10479480
MAR02212 | 3-oxotetracosanoyl-CoA + H+ + NADPH -> 3-hydroxytetracosanoyl-CoA + NADP+ | cytosol | 1.1.1.330 | HSD17B12 | 10479480
MAR02213 | 3-hydroxytetracosanoyl-CoA -> (2E)-tetracosenoyl-CoA + H2O | cytosol | 4.2.1.134 | HACD3 or HIGD2A or HACD1 or HACD4 or HACD2 | 10479480
MAR02214 | (2E)-tetracosenoyl-CoA + H+ + NADPH -> NADP+ + tetracosanoyl-CoA | cytosol | 1.3.1.93 | TECR or TECRL | 10479480
MAR02215 | H+ + malonyl-CoA + tetracosanoyl-CoA -> 3-oxohexacosanoyl-CoA + CO2 + CoA | cytosol | 2.3.1.199 | ELOVL5 or ELOVL1 or ELOVL4 or ELOVL3 or ELOVL7 or ELOVL6 or ELOVL2 | 18728184, 16036915
MAR02217 | 3-oxohexacosanoyl-CoA + H+ + NADPH -> 3-hydroxyhexacosanoyl-CoA + NADP+ | cytosol | 1.1.1.330 | HSD17B12 | -
MAR02218 | 3-hydroxyhexacosanoyl-CoA -> (2E)-hexacosenoyl-CoA + H2O | cytosol | 4.2.1.134 | HACD3 or HIGD2A or HACD1 or HACD4 or HACD2 | -
MAR02219 | (2E)-hexacosenoyl-CoA + H+ + NADPH -> hexacosanoyl-CoA + NADP+ | cytosol | 1.3.1.93 | TECR or TECRL | -